One subsystem of 1263048.0 (lanl/friendlyNets), a genome-scale metabolic model of Bacteroides intestinalis CAG:315: 23 reactions and 22 genes.
The model file names no subsystems; reactions are grouped by the subsystem or pathway that their identifiers have in BiGG, VMH, KEGG or MetaCyc, so a group may be only a fragment of its pathway.

- ATP + L-Aspartate ⇌ 4-Phospho-L-aspartate + ADP in the cytosol. ATP:L-aspartate 4-phosphotransferase (EC 2.7.2.4), encoded by CDD91410.1 or CDD95848.1 or CDD96684.1.
- NADPH + H+ + 4-Phospho-L-aspartate → NADP + Phosphate + L-Aspartate4-semialdehyde in the cytosol. L-Aspartate-4-semialdehyde:NADP+ oxidoreductase (phosphorylating) (EC 1.2.1.11), encoded by CDD97223.1.
- L-Homoserine + NAD ⇌ NADH + H+ + L-Aspartate4-semialdehyde in the cytosol. L-Homoserine:NAD+ oxidoreductase (EC 1.1.1.3), encoded by CDD95848.1.
- NADP + L-Homoserine ⇌ NADPH + H+ + L-Aspartate4-semialdehyde in the cytosol. L-Homoserine:NADP+ oxidoreductase (EC 1.1.1.3), encoded by CDD95848.1.
- Glycerate + ATP → 3-Phosphoglycerate + ADP + H+ in the cytosol. ATP:(R)-glycerate 3-phosphotransferase (EC 2.7.1.31), encoded by CDD92572.1.
- NAD + 3-Phosphoglycerate ⇌ 3-Phosphonooxypyruvate + NADH + H+ in the cytosol. 3-Phospho-D-glycerate:NAD+ 2-oxidoreductase (EC 1.1.1.95), encoded by CDD92548.1 or CDD91207.1.
- 2-Oxoglutarate + phosphoserine ⇌ L-Glutamate + 3-Phosphonooxypyruvate in the cytosol. 3-Phosphoserine:2-oxoglutarate aminotransferase (EC 2.6.1.52), encoded by CDD92546.1.
- NADP + Glycerate ⇌ Hydroxypyruvate + NADPH + H+ in the cytosol. D-Glycerate:NADP+ 2-oxidoreductase (EC 1.1.1.79, 1.1.1.81), encoded by CDD92562.1.
- NAD + Glycerate ⇌ NADH + H+ + Hydroxypyruvate in the cytosol. D-Glycerate:NAD+ 2-oxidoreductase (EC 1.1.1.26, 1.1.1.29, 1.1.1.81), encoded by CDD92562.1.
- phosphoserine + H2O → Phosphate + L-Serine in the cytosol. O-phospho-L-serine phosphohydrolase (EC 3.1.3.3), encoded by CDD91830.1.
- L-Serine → Pyruvate + NH3 in the cytosol. L-serine ammonia-lyase (EC 4.2.1.13, 4.3.1.17, 4.3.1.19), encoded by CDD94919.1 and CDD94919.1.
- H2O + Glycine + 5-10-Methylenetetrahydrofolate ⇌ Tetrahydrofolate + L-Serine in the cytosol. 5,10-Methylenetetrahydrofolate:glycine hydroxymethyltransferase (EC 2.1.2.1), encoded by CDD97938.1.
- L-Serine + Indoleglycerol phosphate → H2O + L-Tryptophan + Glyceraldehyde3-phosphate in the cytosol. L-serine hydro-lyase [adding 1-C-(indol-3-yl)glycerol 3-phosphate; L-tryptophan and glyceraldehyde-3-phosphate-forming] (EC 4.2.1.20), encoded by CDD95631.1.
- Tetrahydrofolate + S-Aminomethyldihydrolipoylprotein → NH3 + 5-10-Methylenetetrahydrofolate + Dihydrolipolprotein in the cytosol. S-aminomethyldihydrolipoylprotein:(6S)-tetrahydrofolate aminomethyltransferase (ammonia-forming) (EC 2.1.2.10), encoded by CDD97442.1.
- Dihydrolipolprotein + NAD ⇌ Lipoylprotein + NADH + H+ in the cytosol. dihydrolipoylprotein:NAD+ oxidoreductase (EC 1.8.1.4), encoded by CDD94592.1.
- Glycine + H+ + Lipoylprotein → S-Aminomethyldihydrolipoylprotein + CO2 in the cytosol. glycine:lipoylprotein oxidoreductase (decarboxylating and acceptor-aminomethylating) (EC 1.4.4.2), encoded by CDD95539.1 or CDD95540.1.
- O-Phospho-L-homoserine + H2O → Phosphate + L-Threonine in the cytosol. O-phospho-L-homoserine phosphate-lyase (adding water;L-threonine-forming) (EC 4.2.3.1, 4.2.99.2), encoded by CDD95843.1.
- NAD + L-Threonine ⇌ L-2-Amino-acetoacetate + NADH + H+ in the cytosol. L-Threonine:NAD+ oxidoreductase (EC 1.1.1.103), encoded by CDD96539.1.
- L-Threonine ⇌ Glycine + Acetaldehyde in the cytosol. L-threonine acetaldehyde-lyase (glycine-forming) (EC 4.1.2.5), encoded by CDD95417.1.
- L-Allothreonine ⇌ Glycine + Acetaldehyde in the cytosol. L-Allothreonine acetaldehyde-lyase (EC 4.1.2.48, 4.1.2.49, 4.1.2.5), encoded by CDD95417.1.
- Glycine + H+ + Succinyl-CoA → CoA + CO2 + 5-Aminolevulinate in the cytosol. Succinyl-CoA:glycine C-succinyl-transferase(decarboxylating) (EC 2.3.1.37), no gene assigned.
- NAD + Choline ⇌ Betaine aldehyde + NADH + H+ in the cytosol. choline dehydrogenase (EC 1.1.1.1), encoded by CDD92455.1 or CDD94906.1.
- H2O + (2R)-2-azaniumyl-4-{[(2R)-2-azaniumyl-2-carboxylatoethyl]sulfanyl}butanoate → NH3 + L-Cysteine + 2-Oxobutyrate in the cytosol. CYSTAGLY-RXN, no gene assigned.

Genes: CDD94919.1, CDD94592.1, CDD91410.1, CDD95848.1, CDD96684.1, CDD92572.1, CDD97938.1, CDD97223.1, CDD92562.1, CDD91830.1, CDD95843.1, CDD95539.1, CDD95540.1, CDD92548.1, CDD91207.1, CDD97442.1, CDD96539.1, CDD95417.1, CDD92455.1, CDD94906.1, CDD95631.1, CDD92546.1

Subsystem: Glycine, serine and threonine metabolism